One subsystem of 380_genome (pavan-kumar-s/community_modelling), a genome-scale metabolic model of an organism or community that the file does not name: 13 reactions and 3 genes.

- Phosphate + Adenosine <-> Ribose 1-phosphate + Adenine in the cytosol. Adenosine:phosphate alpha-D-ribosyltransferase (EC 2.4.2.1), encoded by NODE_7_162188_162898.
- Phosphate + Deoxyadenosine <-> Adenine + deoxyribose-1-phosphate in the cytosol. Deoxyadenosine:orthophosphate ribosyltransferase (EC 2.4.2.1), encoded by NODE_7_162188_162898.
- Phosphate + Deoxyguanosine <-> Guanine + deoxyribose-1-phosphate in the cytosol. Deoxyguanosine:orthophosphate ribosyltransferase (EC 2.4.2.1), encoded by NODE_7_162188_162898.
- PRPP + Guanine -> PPi + H+ + GMP in the cytosol. GMP:diphosphate 5-phospho-alpha-D-ribosyltransferase (EC 2.4.2.22), encoded by NODE_1_287536_286961.
- Phosphate + Guanosine <-> Ribose 1-phosphate + Guanine in the cytosol. guanosine:phosphate alpha-D-ribosyltransferase (EC 2.4.2.1), encoded by NODE_7_162188_162898.
- Phosphate + Inosine <-> Ribose 1-phosphate + HYXN in the cytosol. inosine:phosphate alpha-D-ribosyltransferase (EC 2.4.2.1), encoded by NODE_7_162188_162898.
- Phosphate + Deoxyinosine <-> HYXN + deoxyribose-1-phosphate in the cytosol. Deoxyinosine:orthophosphate ribosyltransferase (EC 2.4.2.1), encoded by NODE_7_162188_162898.
- Phosphate + Deoxyuridine <-> Uracil + deoxyribose-1-phosphate in the cytosol. deoxyuridine:orthophosphate 2-deoxy-D-ribosyltransferase (EC 2.4.2.1), encoded by NODE_7_162188_162898.
- Phosphate + Nebularine <-> Ribose 1-phosphate + Purine in the cytosol. purine-nucleoside:phosphate ribosyltransferase (EC 2.4.2.1), encoded by NODE_7_162188_162898.
- Phosphate + N-Ribosylnicotinamide -> H+ + Ribose 1-phosphate + Nicotinamide in the cytosol. N-Ribosylnicotinamide:orthophosphate ribosyltransferase (EC 2.4.2.1), encoded by NODE_7_162188_162898.
- Phosphate + Nicotinate D-ribonucleoside -> H+ + Ribose 1-phosphate + Niacin in the cytosol. Nicotinate D-ribonucleoside:orthophosphate ribosyltransferase (EC 2.4.2.1), encoded by NODE_7_162188_162898.
- Phosphate + Xanthosine -> Ribose 1-phosphate + XAN in the cytosol. Xanthosine:orthophosphate ribosyltransferase (EC 2.4.2.1), encoded by NODE_7_162188_162898.
- PRPP + XAN -> PPi + H+ + XMP in the cytosol. XMP:pyrophosphate phosphoribosyltransferase (EC 2.4.2.22), encoded by NODE_1_287536_286964.

Genes: NODE_1_287536_286961, NODE_7_162188_162898, NODE_1_287536_286964

Subsystem: guanine and guanosine salvage